One subsystem of AGORA 1.03 Lactobacillus curvatus CRL 705, a genome-scale metabolic model of Lactobacillus curvatus CRL 705: 11 reactions and 10 genes.

reaction | equation | compartment | EC | gene rule | PMID
Fucokinase | ATP + L-fucose → ADP + L-Fucose 1-phosphate + H+ | cytosol | 2.7.1.52 | g.23895.CDS.1677 | -
Phosphomannomutase | D-Mannose 1-phosphate ⇌ D-Mannose 6-phosphate | cytosol | 5.4.2.8 | g.23895.CDS.44 | -
Mannose-6-Phosphate Isomerase | D-Mannose 6-phosphate ⇌ D-Fructose 6-phosphate | cytosol | 5.3.1.8 | g.23895.CDS.465 | -
D-Fructose-6-phosphate D-erythrose-4-phosphate-lyase | D-Fructose 6-phosphate + phosphate → Acetyl phosphate + D-Erythrose 4-phosphate + H2O | cytosol | - | g.23895.CDS.704 | -
UTP:D-Fructose-6-Phosphate 1-Phosphotransferase | D-Fructose 6-phosphate + UTP → D-Fructose 1,6-bisphosphate + H+ + UDP | cytosol | - | g.23895.CDS.1519 | -
Rhamnulose-1-phosphate aldolase | L-Rhamnulose 1-phosphate ⇌ Dihydroxyacetone phosphate + (S)-lactaldehyde | cytosol | 4.1.2.19 | g.23895.CDS.704 | -
D-Fructose 1-Phosphate D-Glyceraldehyde-3-Phosphate-Lyase | D-Fructose 1-phosphate ⇌ Dihydroxyacetone phosphate + D-Glyceraldehyde | cytosol | 4.1.2.13 | g.23895.CDS.988 | -
Triokinase | ATP + D-Glyceraldehyde → ADP + Glyceraldehyde 3-phosphate + H+ | cytosol | 2.7.1.28 | g.23895.CDS.120 | -
xylose isomerase | D-glucose ⇌ D-Fructose | cytosol | 5.3.1.5 | g.23895.CDS.114 | -
Hexokinase (D-Fructose:ATP) | ATP + D-Fructose → ADP + D-Fructose 6-phosphate + H+ | cytosol | 2.7.1.1, 2.7.1.4 | g.23895.CDS.1659 | -
Ketohexokinase | ATP + D-Fructose → ADP + D-Fructose 1-phosphate + H+ | cytosol | 2.7.1.3 | g.23895.CDS.1578 | -

Subsystem: Fructose and mannose metabolism